Hyphomicrobium-nitrativorans (paromita98/RECONSTRUCTION-OF-GENOME-SCALE-METABOLIC-MODEL): D-galactose detoxification
Organism: Hyphomicrobium nitrativorans
3 reactions and 1 gene.

- UDP-glucose ⇌ UDP-galactose in the cytosol. UDPglucose 4-epimerase (EC 5.1.3.2), encoded by NC_022997_1_3033087_3034052.
- UDP-N-acetylglucosamine ⇌ UDP-N-acetyl-D-galactosamine in the cytosol. UDP-N-acetyl-D-glucosamine 4-epimerase (EC 5.1.3.2), encoded by NC_022997_1_3033087_3034052.
- dTDPglucose ⇌ dTDP-galactose in the cytosol. dTDPglucose 4-epimerase (EC 5.1.3.2), encoded by NC_022997_1_3033087_3034052.